380_genome (pavan-kumar-s/community_modelling): L-proline biosynthesis III
Organism: an organism or community that the file does not name
6 reactions and 1 gene.

reaction | equation | compartment | EC | gene rule | PMID
rxn02356_c0: trans-4-Hydroxy-L-proline:NAD+ 5-oxidoreductase | NAD + trans-4-Hydroxy-L-proline => 2 H+ + NADH + 3-Hydroxy-L-1-pyrroline-5-carboxylate | cytosol | 1.5.1.2 | NODE_1_227854_227066 | -
rxn02358_c0: trans-4-Hydroxy-L-proline:NADP+ 5-oxidoreductase | NADP + trans-4-Hydroxy-L-proline => 2 H+ + NADPH + 3-Hydroxy-L-1-pyrroline-5-carboxylate | cytosol | 1.5.1.2 | NODE_1_227854_227066 | -
rxn02374_c0: L-glutamate 5-semialdehyde dehydratase (spontaneous) | L-Glutamate5-semialdehyde => H2O + H+ + 1-Pyrroline-5-carboxylate | cytosol | - | - | -
rxn00929_c0: L-Proline:NAD+ 5-oxidoreductase | 2 H+ + NADH + 1-Pyrroline-5-carboxylate => NAD + L-Proline | cytosol | 1.5.1.2 | NODE_1_227854_227066 | -
rxn13741_c0: proline oxidase | L-Proline + Ubiquinone-8 => H+ + 1-Pyrroline-5-carboxylate + Ubiquinol-8 | cytosol | 1.5.1.2 | NODE_1_227854_227066 | -
rxn00931_c0: L-Proline:NADP+ 5-oxidoreductase | 2 H+ + NADPH + 1-Pyrroline-5-carboxylate => NADP + L-Proline | cytosol | 1.5.1.2 | NODE_1_227854_227066 | -